E. coli MG1655 (complicatedZ/CGP): superpathway of chorismate metabolism
Organism: an organism or community that the file does not name
7 reactions and 6 genes.
The model file names no subsystems; reactions are grouped by the subsystem or pathway that their identifiers have in BiGG, VMH, KEGG or MetaCyc, so a group may be only a fragment of its pathway.

- 1-4-Dihydroxy-2-naphthoate + Farnesylfarnesylgeraniol → CO2 + PPi + 2-Demethylmenaquinol 8 in the cytosol. 1,4-dihydroxy-2-naphthoate octaprenyltransferase (EC 2.5.1.74), encoded by JFOAJCFA_04139.
- S-Adenosyl-L-methionine + 2-Demethylmenaquinol 8 ⇌ S-Adenosyl-homocysteine + H+ + Menaquinol 8 in the cytosol. S-adenosylmethione:2-demthylmenaquinole methyltransferase (menaquinone 8) (EC 2.1.1.163), encoded by JFOAJCFA_04027.
- S-Adenosyl-L-methionine + 2-Octaprenyl-3-methyl-5-hydroxy-6-methoxy-1,4-benzoquinol ⇌ S-Adenosyl-homocysteine + H+ + Ubiquinol-8 in the cytosol. 5-demethylubiquinone-8 methyltransferase (EC 2.1.1.64), encoded by JFOAJCFA_02363.
- S-Adenosyl-L-methionine + 2-Octaprenyl-6-methoxy-1,4-benzoquinol ⇌ S-Adenosyl-homocysteine + H+ + 2-Octaprenyl3-methyl-6-methoxy- 1,4-benzoquinol in the cytosol. 2-Octaprenyl-6-methoxy-benzoquinol methylase (EC 2.1.1.201), encoded by JFOAJCFA_04027.
- H2O + GTP → Formate + H+ + 7,8-Dihydroneopterin 3'-triphosphate in the cytosol. GTP 7,8-8,9-dihydrolase (EC 3.5.4.16), encoded by JFOAJCFA_02274.
- ATP + L-Serine → PPi + (L-Seryl)adenylate in the cytosol. rxn00418 (EC 2.7.7.-), encoded by JFOAJCFA_00633.
- ATP + 2,3-Dihydroxybenzoate → PPi + (2,3-Dihydroxybenzoyl)adenylate in the cytosol. ATP:2,3-dihydroxybenzoate adenylyltransferase (EC 2.7.7.58), encoded by JFOAJCFA_00641.

Genes: JFOAJCFA_04139, JFOAJCFA_02363, JFOAJCFA_02274, JFOAJCFA_00633, JFOAJCFA_04027, JFOAJCFA_00641